Generated by homology with MetaCyc database (JunGeng/Microbiota-D3): glycogen degradation I
Organism: Streptococcus gordonii str. Challis substr. CH1
3 reactions and 4 genes.

1. glucokinase;alpha-D-glucopyranose 6-kinase;ATP:D-glucose 6-phosphotransferase;hexokinase, EC 2.7.1.1, 2.7.1.2
   ATP + D-Glucose -> ADP + D-glucose-6-phosphate + H+  (system)
   Genes: WP_011999673.1 or WP_012000552.1
   Rhea 17825; KEGG R01786, R00299

2. phosphoglucomutase;alpha-phosphoglucomutase, EC 5.4.2.2
   alpha-D-glucopyranose 1-phosphate <-> D-glucose-6-phosphate  (system)
   Genes: WP_012000616.1
   Rhea 23539; KEGG R00959

3. amylomaltase;maltotriose alpha-1,4-glucanotransferase;maltotriose 4-alpha-glucanotransferase;maltotriose alpha-1,4-D-glucanotransferase, EC 2.4.1.25
   D-Glucose + maltotetraose <-> Maltose + maltotriose  (system)
   Genes: WP_011999654.1

Genes: WP_011999673.1, WP_012000552.1, WP_011999654.1, WP_012000616.1